One subsystem of 147206.0 (lanl/friendlyNets), a genome-scale metabolic model of Collinsella stercoris: 43 reactions and 31 genes.
The model file names no subsystems; reactions are grouped by the subsystem or pathway that their identifiers have in BiGG, VMH, KEGG or MetaCyc, so a group may be only a fragment of its pathway.

1. ATP:CMP phosphotransferase, EC 2.7.4.14, 2.7.4.25
   ATP + CMP + H+ <-> ADP + CDP  (cytosol)
   Genes: NQ498_RS04590 or cmk

2. 2'-Deoxycytidine diphosphate:oxidized-thioredoxin 2'-oxidoreductase, EC 1.17.4.1
   CDP + trdrd -> H2O + dCDP + trdox  (cytosol)
   Genes: NQ498_RS02320 or NQ498_RS02325

3. ATP:dCDP phosphotransferase, EC 2.7.4.6
   dCDP + ATP <-> dCTP + ADP  (cytosol)
   Genes: WP_187371199.1

4. ATP:dCMP phosphotransferase, EC 2.7.4.14, 2.7.4.25
   dCMP + ATP + H+ <-> ADP + dCDP  (cytosol)
   Genes: NQ498_RS04590 or cmk

5. NADPH:oxidized-thioredoxin oxidoreductase, EC 1.6.4.5, 1.8.1.9
   NADPH + H+ + trdox <-> NADP + trdrd  (cytosol)
   Genes: NQ498_RS08570

6. 2'-Deoxyuridine 5'-triphosphate:oxydized-thioredoxin 2'-oxidoreductase, EC 1.17.4.2
   trdrd + CTP -> trdox + H2O + dCTP  (cytosol)
   Genes: nrdD

7. 2'-Deoxyuridine 5'-triphosphate:oxydized-thioredoxin 2'-oxidoreductase, EC 1.17.4.2
   UTP + trdrd -> H2O + dUTP + trdox  (cytosol)
   Genes: nrdD

8. ATP:dUDP phosphotransferase, EC 2.7.4.6
   dUDP + ATP <-> dUTP + ADP  (cytosol)
   Genes: WP_187371199.1

9. dUTP nucleotidohydrolase, EC 3.6.1.19, 3.6.1.23
   H2O + dUTP -> PPi + 2 H+ + dUMP  (cytosol)
   Genes: dut or dut

10. ATP:dUMP phosphotransferase, EC 2.7.4.4, 2.7.4.9
   ATP + H+ + dUMP <-> ADP + dUDP  (cytosol)
   Genes: tmk

11. 2'-Deoxyuridine 5'-monophosphate phosphohydrolase, EC 3.1.3.5
   H2O + dUMP -> Phosphate + Deoxyuridine  (cytosol)
   Genes: NQ498_RS02655

12. deoxyuridine:orthophosphate 2-deoxy-D-ribosyltransferase, EC 2.4.2.1, 2.4.2.23, 2.4.2.3
   Phosphate + Deoxyuridine <-> Uracil + deoxyribose-1-phosphate  (cytosol)
   Genes: NQ498_RS05610 or deoD or NQ498_RS05020

13. uracil hydro-lyase (adding D-ribose 5-phosphate;pseudouridine-5'-phosphate-forming), EC 3.2.-.-, 4.2.1.70
   Uracil + ribose-5-phosphate -> Pseudouridine 5'-phosphate + H2O  (cytosol)
   Genes: NQ498_RS06855

14. UMP:diphosphate phospho-alpha-D-ribosyltransferase, EC 2.4.2.9
   Uracil + PRPP -> PPi + H+ + UMP  (cytosol)
   Genes: pyrR and upp

15. Uridine 5'-monophosphate phosphohydrolase, EC 3.1.3.5
   H2O + UMP -> Uridine + Phosphate  (cytosol)
   Genes: NQ498_RS02655

16. Uridine:phosphate alpha-D-ribosyltransferase, EC 2.4.2.2, 2.4.2.3
   Phosphate + Uridine <-> Uracil + Ribose 1-phosphate  (cytosol)
   Genes: NQ498_RS05020

17. Cytidine:orthophosphate alpha-D-ribosyltransferase, EC 2.4.2.2
   Phosphate + Cytidine <-> Cytosine + Ribose 1-phosphate  (cytosol)
   Genes: NQ498_RS05020

18. ATP:UMP phosphotransferase, EC 2.7.4.14, 2.7.4.22, 2.7.4.4
   ATP + H+ + UMP <-> ADP + UDP  (cytosol)
   Genes: pyrH

19. thymidine:phosphate deoxy-alpha-D-ribosyltransferase, EC 2.4.2.2, 2.4.2.4
   Thymidine + Phosphate <-> Thymine + deoxyribose-1-phosphate  (cytosol)
   Genes: NQ498_RS05020

20. 5,10-Methylenetetrahydrofolate:dUMP C-methyltransferase, EC 2.1.1.45
   5-10-Methylenetetrahydrofolate + dUMP -> dTMP + Dihydrofolate  (cytosol)
   Genes: thyA

21. Thymidylate 5'-phosphohydrolase, EC 3.1.3.35, 3.1.3.5
   dTMP + H2O -> Phosphate + Thymidine  (cytosol)
   Genes: NQ498_RS02655

22. ATP:dTMP phosphotransferase, EC 2.7.4.12, 2.7.4.13, 2.7.4.9
   ATP + H+ + dTMP <-> ADP + dTDP  (cytosol)
   Genes: tmk

23. ATP:dTDP phosphotransferase, EC 2.7.4.6
   ATP + dTDP <-> ADP + TTP  (cytosol)
   Genes: WP_187371199.1

24. 2'-Deoxyuridine 5'-diphosphate:oxidized-thioredoxin 2'-oxidoreductase, EC 1.17.4.1
   UDP + trdrd -> H2O + dUDP + trdox  (cytosol)
   Genes: NQ498_RS02320 or NQ498_RS02325

25. ATP:CDP phosphotransferase, EC 2.7.4.6
   ATP + CDP <-> ADP + CTP  (cytosol)
   Genes: WP_187371199.1

26. CTP diphosphohydrolase (diphosphate-forming), EC 3.6.1.-, 3.6.1.65, 3.6.1.8
   H2O + CTP -> PPi + CMP + 2 H+  (cytosol)
   Genes: mazG

27. ATP:2'-deoxy-5-hydroxymethylcytidine-5'-diphosphate phosphotransferase, EC 2.7.4.6
   2'-Deoxy-5-hydroxymethylcytidine-5'-diphosphate + ATP -> 2'-Deoxy-5-hydroxymethylcytidine-5'-triphosphate + ADP  (cytosol)
   Genes: WP_187371199.1

28. 2'-Deoxycytidine 5'-monophosphate phosphohydrolase, EC 3.1.3.-, 3.1.3.5
   H2O + dCMP -> Deoxycytidine + Phosphate  (cytosol)
   Genes: NQ498_RS02655

29. Deoxycytidine aminohydrolase, EC 3.5.4.14, 3.5.4.5
   H2O + H+ + Deoxycytidine -> Deoxyuridine + NH3  (cytosol)
   Genes: NQ498_RS05025

30. dCMP aminohydrolase, EC 3.5.4.12
   H2O + H+ + dCMP -> dUMP + NH3  (cytosol)
   Genes: NQ498_RS09500

31. (S)-Dihydroorotate amidohydrolase, EC 3.5.2.3
   S-Dihydroorotate + H2O <-> N-Carbamoyl-L-aspartate + H+  (cytosol)
   Genes: NQ498_RS09735

32. Cytidine-5'-monophosphate phosphohydrolase, EC 3.1.3.5, 3.1.3.91
   H2O + CMP -> Cytidine + Phosphate  (cytosol)
   Genes: NQ498_RS02655

33. Cytidine aminohydrolase, EC 3.5.4.5
   H2O + H+ + Cytidine -> NH3 + Uridine  (cytosol)
   Genes: NQ498_RS05025

34. P1,P4-bis(5'-uridyl)-tetraphosphate uridylohydrolase, EC 3.6.1.17
   UppppU + H2O -> UTP + H+ + UMP  (cytosol)
   Genes: NQ498_RS07195

35. Uridine triphosphate pyrophosphohydrolase, EC 3.6.1.19, 3.6.1.8
   H2O + UTP -> PPi + 2 H+ + UMP  (cytosol)
   Genes: mazG

36. UTP:L-glutamine amido-ligase (ADP-forming), EC 6.3.4.2
   H2O + ATP + L-Glutamine + UTP -> ADP + Phosphate + L-Glutamate + CTP + 2 H+  (cytosol)
   Genes: NQ498_RS00005

37. UTP:ammonia ligase(ADP-forming), EC 6.3.4.2
   ATP + NH3 + UTP -> ADP + Phosphate + CTP + 2 H+  (cytosol)
   Genes: NQ498_RS00005

38. ATP:UDP phosphotransferase, EC 2.7.4.6
   ATP + UDP <-> ADP + UTP  (cytosol)
   Genes: WP_187371199.1

39. hydrogen-carbonate:L-glutamine amido-ligase (ADP-forming, carbamate-phosphorylating), EC 6.3.5.5
   H2CO3 + H2O + 2 ATP + L-Glutamine -> 2 ADP + Phosphate + L-Glutamate + 2 H+ + Carbamoylphosphate  (cytosol)
   Genes: carB and WP_040361697.1

40. Carbamoyl-phosphate:L-aspartate carbamoyltransferase, EC 2.1.3.2
   L-Aspartate + Carbamoylphosphate -> Phosphate + H+ + N-Carbamoyl-L-aspartate  (cytosol)
   Genes: NQ498_RS09740

41. (S)-dihydroorotate:NAD+ oxidoreductase, EC 1.3.1.14, 1.3.3.2
   NAD + S-Dihydroorotate <-> NADH + H+ + Orotate  (cytosol)
   Genes: WP_227917807.1 or WP_148334614.1

42. Orotidine-5'-phosphate:diphosphate phospho-alpha-D-ribosyl-transferase, EC 2.4.2.10
   Orotate + PRPP -> PPi + H+ + Orotidylic acid  (cytosol)
   Genes: pyrE

43. orotidine-5'-phosphate carboxy-lyase (UMP-forming), EC 4.1.1.23
   Orotidylic acid + H+ -> UMP + CO2  (cytosol)
   Genes: pyrF

Genes: NQ498_RS04590, cmk, WP_187371199.1, NQ498_RS02655, nrdD, pyrF, NQ498_RS09500, pyrE, NQ498_RS09735, mazG, NQ498_RS05020, NQ498_RS06855, pyrR, upp, NQ498_RS00005, NQ498_RS09740, NQ498_RS07195, carB, WP_040361697.1, WP_227917807.1, WP_148334614.1, tmk, NQ498_RS05025, NQ498_RS02320, NQ498_RS02325, pyrH, NQ498_RS05610, deoD, dut, NQ498_RS08570, thyA

Subsystem: Pyrimidine metabolism